L-arginine biosynthesis I (via L-ornithine) in Eshraghiella crossota DSM 2876
Subsystem of Generated by homology with MetaCyc database (JunGeng/Microbiota-D3), a genome-scale metabolic model of Eshraghiella crossota DSM 2876. It holds 4 reactions and 6 genes.

1. carbamoyl phosphate synthase;carbamoyl-phosphate synthetase;carbamoyl phosphate synthetase;glutamine-dependent carbamoyl-phosphate synthase;carbamoyl-phosphate synthase (glutamine-hydrolysing) (CARBPSYN-RXN), EC 6.3.5.5
   2 ATP + L-glutamine + hydrogencarbonate + H2O -> 2 ADP + carbamoyl phosphate + L-glutamate + 2 H+ + phosphate  (system)
   Genes: carB or NQ527_RS09290 or pyrB

2. L-ornithine carbamoyltransferase;ornithine carbamoyltransferase, catabolic (ORNCARBAMTRANSFER-RXN), EC 2.1.3.3
   carbamoyl phosphate + L-ornithine <-> L-citrulline + H+ + phosphate  (system)
   Genes: argF

3. arginosuccinate synthetase;argininosuccinate synthase (ARGSUCCINSYN-RXN), EC 6.3.4.5
   ATP + L-aspartate + L-citrulline -> AMP + L-arginino-succinate + diphosphate + H+  (system)
   Genes: WP_148356962.1

4. argininosuccinate lyase;argininosuccinase (ARGSUCCINLYA-RXN), EC 4.3.2.1
   L-arginino-succinate <-> L-arginine + fumarate  (system)
   Genes: argH